AGORA2 Escherichia coli 180600: Pentose and glucuronate interconversions
Organism: Escherichia coli 180600
30 reactions and 48 genes.

1. 2-dehydro-3-deoxy-D-pentonate aldolase (2DDPENGAL)
   2-Dehydro-3-deoxy-L-pentonate ⇌ glycolaldehyde + Pyruvate  (cytosol)
   Genes: WP_001198699.1

2. 2-Dehydro-3-deoxy-D-fuconate glycolaldehyde (DHDOFGA)
   2-Dehydro-3-deoxy-D-fuconate ⇌ (R)-lactaldehyde + Pyruvate  (cytosol)
   Genes: WP_001198699.1

3. lacaldehyde reductase (R-propane-1,2-diol forming) (LCARR), EC 1.1.1.77
   H+ + (R)-lactaldehyde + NADH ⇌ (R)-propane-1,2-diol + NAD+  (cytosol)
   Genes: EC180600_RS17035 or WP_000013588.1

4. arabinose-5-phosphate isomerase (A5PISO), EC 5.3.1.13
   D-ribulose 5-phosphate(2-) ⇌ D-Arabinose 5-phosphate  (cytosol)
   Genes: EC180600_RS19340 or EC180600_RS17265

5. ATP:D-arabinose 5-phosphotransferase (ARABDPT)
   D-Arabinose + ATP ⇌ ADP + D-Arabinose 5-phosphate + H+  (cytosol)
   Genes: EC180600_RS21770

6. altronate hydrolase (ALTRH), EC 4.2.1.7
   D-Altronate → 2-Dehydro-3-deoxy-D-gluconate + H2O  (cytosol)
   Genes: WP_001474651.1 or EC180600_RS18760

7. 2-dehydro-3-deoxygluconokinase (DDGLK), EC 2.7.1.178, 2.7.1.45
   2-Dehydro-3-deoxy-D-gluconate + ATP → 2-Dehydro-3-deoxy-D-gluconate 6-phosphate + ADP + H+  (cytosol)
   Genes: EC180600_RS20630

8. 2-deoxy-D-gluconate 3-dehydrogenase (DGC3D2)
   2-Dehydro-3-deoxy-D-gluconate + NAD+ ⇌ 2,5-Diketo-3-deoxy-D-gluconate + H+ + NADH  (cytosol)
   Genes: WP_000603509.1 or EC180600_RS17260

9. L-arabinose isomerase (ARAI), EC 5.3.1.4
   L-arabinose ⇌ L-Ribulose  (cytosol)
   Genes: (WP_000151734.1 or EC180600_RS02140) or (EC180600_RS10315 or EC180600_RS12185 or WP_001170675.1)

10. 2-deoxy-D-gluconate 3-dehydrogenase (DOGDH)
   2-Deoxy-D-gluconate + NAD+ ⇌ 3-Dehydro-2-deoxy-D-gluconate + H+ + NADH  (cytosol)
   Genes: WP_000603509.1 or EC180600_RS17260

11. D ribose aldose ketose isomerase (DRIBI)
   D-ribose ⇌ D-ribulose  (cytosol)
   Genes: EC180600_RS08620

12. L-Galactono-1,4-lactone:oxygen 3-oxidoreductase (GLACOR)
   L-Galactono-1,4-lactone + O2 ⇌ L-ascorbate + Hydrogen peroxide + H+  (cytosol)
   Genes: WP_000853959.1

13. D-Gluconate:NAD+ 5-oxidoreductase (GLCNOR)
   D-gluconate + NAD+ ⇌ 5-Dehydro-D-gluconate + H+ + NADH  (cytosol)
   Genes: WP_000998697.1

14. D-Galactono-1,4-lactone hydroxyacylhydrolase (GLHAH)
   gamma-D-Galactonolactone + H2O ⇌ D-Galactonate + H+  (cytosol)
   Genes: WP_000635545.1 or WP_001362006.1

15. ATP:D-galacturonate 1-phosphotransferase (GLRNTPT)
   ATP + D-Galacturonate ⇌ ADP + D-Galacturonate 1-phosphate  (cytosol)
   Genes: WP_001295424.1

16. glucuronate isomerase (D-glucuronate) (GUI1), EC 5.3.1.12
   D-glucuronate ⇌ D-Fructuronate  (cytosol)
   Genes: WP_001740709.1 or EC180600_RS18765

17. Mannonate oxidoreductase (MANAO), EC 1.1.1.57
   D-Mannonate + NAD+ ⇌ D-Fructuronate + H+ + NADH  (cytosol)
   Genes: WP_000208180.1 or EC180600_RS25370 or WP_000848216.1 or EC180600_RS09980 or WP_000527753.1

18. glucuronate isomerase (D-galacturonate) (GUI2), EC 5.3.1.12
   D-Galacturonate ⇌ D-Tagaturonate  (cytosol)
   Genes: EC180600_RS18765 or WP_001740709.1

19. tagaturonate reductase (TAGURr), EC 1.1.1.58
   D-Altronate + NAD+ ⇌ H+ + NADH + D-Tagaturonate  (cytosol)
   Genes: EC180600_RS09835

20. 3-keto-L-gulonate 6-phosphate decarboxylase (KG6PDC), EC 4.1.1.85
   3-keto-L-gulonate-6-phosphate + H+ → CO2 + L-Xylulose 5-phosphate  (cytosol)
   Genes: EC180600_RS24430

21. L-ribulose-5-phosphate 3-epimerase (RB5PE), EC 5.1.3.22, 5.-.-.-
   L-Ribulose 5-phosphate ⇌ L-Xylulose 5-phosphate  (cytosol)
   Genes: 1116105.3.3925_38.peg

22. D-mannonate hydrolyase (MNNH), EC 4.2.1.8
   D-Mannonate → 2-Dehydro-3-deoxy-D-gluconate + H2O  (cytosol)
   Genes: EC180600_RS25365 or WP_000438573.1

23. ATP:D-ribulose-5-phosphate 1-phosphotransferase (PRKIN), EC 2.7.1.19
   ATP + D-ribulose 5-phosphate(2-) ⇌ ADP + H+ + D-Ribulose 1,5-bisphosphate  (cytosol)
   Genes: WP_001740742.1 or EC180600_RS25755

24. L-ribulose-phosphate 4-epimerase (RBP4E), EC 5.1.3.4
   L-Ribulose 5-phosphate ⇌ D-xylulose 5-phosphate(2-)  (cytosol)
   Genes: EC180600_RS02135 or WP_000893122.1 or WP_000888642.1

25. Rhamnulokinase (RMK2), EC 2.7.1.5
   ATP + L-xylulose ⇌ ADP + H+ + L-Xylulose 1-phosphate  (cytosol)
   Genes: EC180600_RS22840 or WP_000144072.1

26. UDP-glucose 4,6-hydro-lyase (UDP-4-dehydro-6-deoxy-D-glucose-forming) (UDPG46HL)
   UDPglucose ⇌ H2O + UDP-4-dehydro-6-deoxy-D-glucose  (cytosol)
   Genes: EC180600_RS25365 or WP_000438573.1

27. UDPglucoseNAD+ oxidoreductase (UDPGDr), EC 1.1.1.22
   H2O + 2 NAD+ + UDPglucose ⇌ 3 H+ + 2 NADH + UDP-D-glucuronate  (cytosol)
   Genes: WP_001362999.1 or EC180600_RS12200

28. xylose isomerase (XYLI1), EC 5.3.1.5
   aldehydo-D-xylose ⇌ D-xylulose  (cytosol)
   Genes: (EC180600_RS20850 or WP_001149581.1) or (WP_000789985.1 or EC180600_RS23540)

29. 3-Dehydro-L-gulonate:NAD+ 2-oxidoreductase (3DGUR), EC 1.1.1.130
   3-dehydro-L-gulonate + NADP+ ⇌ (4R,5S)-4,5,6-trihydroxy-2,3-dioxohexanoate + H+ + NADPH  (cytosol)
   Genes: EC180600_RS20905 or EC180600_RS20905

30. 2,3 dioxo-L-gulonate reductase (DOGULNR), EC 1.1.1.-
   (4R,5S)-4,5,6-trihydroxy-2,3-dioxohexanoate + H+ + NADH → 3-dehydro-L-gulonate + NAD+  (cytosol)
   Genes: EC180600_RS20905 or EC180600_RS20905

Genes: WP_001198699.1, EC180600_RS20905, EC180600_RS19340, EC180600_RS17265, WP_001474651.1, EC180600_RS18760, EC180600_RS21770, WP_000151734.1, EC180600_RS02140, EC180600_RS10315, EC180600_RS12185, WP_001170675.1, EC180600_RS20630, WP_000603509.1, EC180600_RS17260, EC180600_RS08620, WP_000853959.1, WP_000998697.1, WP_000635545.1, WP_001362006.1, WP_001295424.1, WP_001740709.1, EC180600_RS18765, EC180600_RS24430, EC180600_RS17035, WP_000013588.1, WP_000208180.1, EC180600_RS25370, WP_000848216.1, EC180600_RS09980, WP_000527753.1, EC180600_RS25365, WP_000438573.1, WP_001740742.1, EC180600_RS25755, 1116105.3.3925_38.peg, EC180600_RS02135, WP_000893122.1, WP_000888642.1, EC180600_RS22840, WP_000144072.1, EC180600_RS09835, WP_001362999.1, EC180600_RS12200, EC180600_RS20850, WP_001149581.1, WP_000789985.1, EC180600_RS23540